pyridoxal 5'-phosphate salvage II (plants) in an organism or community that the file does not name
Subsystem of output_orthofinder_from_HS (PaulineGHG/aucomana), a genome-scale metabolic model of an organism or community that the file does not name. It holds 5 reactions and 3 genes.

1. pyridoxal kinase (PNKIN-RXN)
   ATP + pyridoxine -> H+ + ADP + pyridoxine 5'-phosphate  (cytosol)
   Genes: (LF82_1609) or (LF82_1610)

2. pyridoxamine 5'-phosphate oxidase (PNPOXI-RXN)
   dioxygen + pyridoxine 5'-phosphate -> hydrogen peroxide + pyridoxal 5'-phosphate  (cytosol)
   Genes: LF82_1607

3. pyridoxal kinase (PYRAMKIN-RXN)
   ATP + pyridoxamine -> H+ + ADP + pyridoxamine 5'-phosphate  (cytosol)
   Genes: (LF82_1609) or (LF82_1610)

4. pyridoxamine 5'-phosphate oxidase (PMPOXI-RXN)
   dioxygen + H2O + pyridoxamine 5'-phosphate -> ammonium + hydrogen peroxide + pyridoxal 5'-phosphate  (cytosol)
   Genes: LF82_1607

5. pyridoxal kinase (PYRIDOXKIN-RXN)
   pyridoxal + ATP -> H+ + ADP + pyridoxal 5'-phosphate  (cytosol)
   Genes: (LF82_1609) or (LF82_1610)

Genes: LF82_1607, LF82_1609, LF82_1610